One subsystem of 242619.8 (emmamglass/PATHGENN), a genome-scale metabolic model of Porphyromonas gingivalis W83: 11 reactions and 7 genes.
The model file names no subsystems; reactions are grouped by the subsystem or pathway that their identifiers have in BiGG, VMH, KEGG or MetaCyc, so a group may be only a fragment of its pathway.
Gene identifiers with a prefix, such as fsi:Flexsi_0532, appear to be sequence matches in KEGG and can belong to other species.

reaction | equation | compartment | EC | gene rule | PMID
Propionyl-Coa Carboxylase | Propionyl-CoA + H2CO3 + ATP => D-methylmalonyl-CoA + ADP + Phosphate + H+ | cytosol | 6.4.1.3 | fsi:Flexsi_0532 | -
Methylmalonyl-Coa Epimerase | L-methylmalonyl-CoA <=> D-methylmalonyl-CoA | cytosol | 5.1.99.1 | pgi:PG_1613 | -
Isovaleryl-Coa Dehydrogenase | Isovaleryl-CoA + FAD <=> Dimethylacryloyl-CoA + FADH2 | cytosol | 1.3.8.4, 1.3.99.10, 1.3.99.3 | lbj:LBJ_1648 | -
(R)-Methylmalonyl-Coa Coa-Carbonylmutase | L-methylmalonyl-CoA <=> Succinyl-CoA | cytosol | 5.4.99.2 | pgi:PG_1657 or pgi:PG_1656 | -
Valine Transaminase | L-Valine + 2-Oxoglutarate <=> L-Glutamate + 3-Methyl-2-oxobutanoate | cytosol | 2.6.1.42, 2.6.1.6 | pgi:PG_1290 | -
Isoleucine Transaminase | L-Isoleucine + 2-Oxoglutarate <=> 3MOP + L-Glutamate | cytosol | 2.6.1.42 | pgi:PG_1290 | -
BRANCHED-CHAINAMINOTRANSFERLEU-RXN | L-Leucine + 2-Oxoglutarate <=> 4MOP + L-Glutamate | cytosol | 2.6.1.42, 2.6.1.6, 2.6.1.67 | pgi:PG_1290 | -
3-methyl-2-oxobutanoate dehydrogenase, 4-Methyl-2-oxopentanoate transforming | TPP + H+ + 4MOP <=> 3-Methyl-1-hydroxybutyl-TPP + CO2 | cytosol | 1.2.4.4 | sta:STHERM_c19760 | -
3-methyl-2-oxobutanoate dehydrogenase, 3-Methyl-2-oxopentanoate transforming | TPP + H+ + 3MOP <=> 2-Methyl-1-hydroxybutyl-TPP + CO2 | cytosol | 1.2.4.4 | sta:STHERM_c19760 | -
3-methyl-2-oxobutanoate dehydrogenase | TPP + H+ + 3-Methyl-2-oxobutanoate <=> CO2 + 2-Methyl-1-hydroxypropyl-TPP | cytosol | 1.2.4.4 | sta:STHERM_c19760 | -
3-methyl-2-oxobutanoate dehydrogenase, 2-Methyl-1-hydroxypropyl-ThPP transforming | 2-Methyl-1-hydroxypropyl-TPP + Lipoamide <=> TPP + S-(2-Methylpropionyl)-dihydrolipoamide | cytosol | 1.2.4.4 | sta:STHERM_c19760 | -

Genes: fsi:Flexsi_0532, lbj:LBJ_1648, pgi:PG_1657, pgi:PG_1656, pgi:PG_1613, pgi:PG_1290, sta:STHERM_c19760

Subsystem: Valine, leucine and isoleucine degradation